One subsystem of 2702.151 (emmamglass/bacterialvaginosis_interactions), a genome-scale metabolic model of Gardnerella vaginalis: 3 reactions and 3 genes.
The model file names no subsystems; reactions are grouped by the subsystem or pathway that their identifiers have in BiGG, VMH, KEGG or MetaCyc, so a group may be only a fragment of its pathway.
The model names genes by KEGG entries, such as gva:HMPREF0424_0902. These are probably homologs, not this organism's own genes.

1. Transketolase, Putative, EC 2.2.1.1
   D-fructose-6-phosphate + Glyceraldehyde3-phosphate ⇌ D-Xylulose5-phosphate + D-Erythrose4-phosphate  (cytosol)
   Genes: gva:HMPREF0424_0902

2. Sedoheptulose 1,7-Bisphosphate D-Glyceraldehyde-3-Phosphate-Lyase, EC 4.1.2.-, 4.1.2.13
   Glycerone-phosphate + D-Erythrose4-phosphate ⇌ Sedoheptulose 1,7-bisphosphate  (cytosol)
   Genes: gva:HMPREF0424_0114

3. D-fructose-6-phosphate D-erythrose-4-phosphate-lyase (adding phosphate, acetyl-phosphate-forming), EC 4.1.2.22
   6-O-phosphonato-beta-D-fructofuranose + Phosphate → H2O + Acetylphosphate + D-Erythrose4-phosphate  (cytosol)
   Genes: gvg:HMPREF0421_20576

Subsystem: Carbon fixation in photosynthetic organisms